MAGs_co_1157 (ParkinsonLab/ChickenGIT_modeling): L-alanine biosynthesis I
Organism: an organism or community that the file does not name
3 reactions.

reaction | equation | compartment | EC | gene rule | PMID
L-Leucine:2-oxoglutarate aminotransferase | 2-Oxoglutarate + L-Leucine ⇌ L-Glutamate + 4MOP | cytosol | 2.6.1.42 | - | -
L-Valine:2-oxoglutarate aminotransferase | 2-Oxoglutarate + L-Valine ⇌ L-Glutamate + 3-Methyl-2-oxobutanoate | cytosol | 2.6.1.42 | - | -
L-Isoleucine:2-oxoglutarate aminotransferase | 2-Oxoglutarate + L-Isoleucine ⇌ L-Glutamate + 3MOP | cytosol | 2.6.1.42 | - | -